One subsystem of bin49.fa_assembly.RAST.mdl (vicru93/Community-scale-metabolic-modelling-in-AD), a genome-scale metabolic model of an organism or community that the file does not name: 29 reactions and 49 genes.
The model file names no subsystems; reactions are grouped by the subsystem or pathway that their identifiers have in BiGG, VMH, KEGG or MetaCyc, so a group may be only a fragment of its pathway.

1. nitrite transport in via proton symport, reversible
   H+ [extracellular space] + Nitrite [extracellular space] <=> H+ [cytosol] + Nitrite [cytosol]
   Genes: bin49.fa_assembly.RAST.CDS.1248

2. D-galactose transport via ABC system
   H2O [cytosol] + ATP [cytosol] + Galactose [extracellular space] => ADP [cytosol] + Phosphate [cytosol] + H+ [cytosol] + Galactose [cytosol]
   Genes: bin49.fa_assembly.RAST.CDS.1532 and bin49.fa_assembly.RAST.CDS.1532_mRNA and bin49.fa_assembly.RAST.CDS.1533 and bin49.fa_assembly.RAST.CDS.1533_mRNA

3. Lead (Pb+2) ABC transporter
   H2O [cytosol] + ATP [cytosol] + Pb [cytosol] => ADP [cytosol] + Phosphate [cytosol] + H+ [cytosol] + Pb [extracellular space]
   Genes: bin49.fa_assembly.RAST.CDS.2372 and bin49.fa_assembly.RAST.CDS.576

4. Cadmium-translocating P-type ATPase, EC 3.6.3.46, 3.6.3.3
   H2O [cytosol] + ATP [cytosol] + Cd2+ [cytosol] => ADP [cytosol] + Phosphate [cytosol] + H+ [cytosol] + Cd2+ [extracellular space]
   Genes: bin49.fa_assembly.RAST.CDS.2372 and bin49.fa_assembly.RAST.CDS.576

5. nonpolar-amino-acid-transporting ATPase, EC 3.6.3.22
   H2O [cytosol] + ATP [cytosol] + L-Leucine [extracellular space] => ADP [cytosol] + Phosphate [cytosol] + H+ [cytosol] + L-Leucine [cytosol]
   Genes: bin49.fa_assembly.RAST.CDS.2900_mRNA and bin49.fa_assembly.RAST.CDS.2901 and bin49.fa_assembly.RAST.CDS.2901_mRNA and bin49.fa_assembly.RAST.CDS.2900 and bin49.fa_assembly.RAST.CDS.2134_mRNA and bin49.fa_assembly.RAST.CDS.2134 and bin49.fa_assembly.RAST.CDS.2133 and bin49.fa_assembly.RAST.CDS.2132 and bin49.fa_assembly.RAST.CDS.2132_mRNA and bin49.fa_assembly.RAST.CDS.2133_mRNA

6. Branched chain amino acid:H+ symporter (Leucine)
   H+ [extracellular space] + L-Leucine [extracellular space] <=> H+ [cytosol] + L-Leucine [cytosol]
   Genes: bin49.fa_assembly.RAST.CDS.1580_mRNA and bin49.fa_assembly.RAST.CDS.1580

7. nickel transport via ABC system, EC 3.6.3.24
   H2O [cytosol] + ATP [cytosol] + Ni2+ [extracellular space] => ADP [cytosol] + Phosphate [cytosol] + H+ [cytosol] + Ni2+ [cytosol]
   Genes: bin49.fa_assembly.RAST.CDS.255

8. spermidine transport via ABC system, EC 3.6.3.31
   H2O [cytosol] + ATP [cytosol] + Spermidine [extracellular space] => ADP [cytosol] + Phosphate [cytosol] + H+ [cytosol] + Spermidine [cytosol]
   Genes: bin49.fa_assembly.RAST.CDS.1943 and bin49.fa_assembly.RAST.CDS.1944 and bin49.fa_assembly.RAST.CDS.1946 and bin49.fa_assembly.RAST.CDS.1946_mRNA and bin49.fa_assembly.RAST.CDS.1945 and bin49.fa_assembly.RAST.CDS.1943_mRNA and bin49.fa_assembly.RAST.CDS.1944_mRNA and bin49.fa_assembly.RAST.CDS.1945_mRNA

9. Gly-Cys ABC transporters, EC 3.A.1.5.-
   H2O [cytosol] + ATP [cytosol] + Gly-Cys [extracellular space] => ADP [cytosol] + Phosphate [cytosol] + H+ [cytosol] + Gly-Cys [cytosol]
   Genes: bin49.fa_assembly.RAST.CDS.1582 and bin49.fa_assembly.RAST.CDS.1581 and bin49.fa_assembly.RAST.CDS.816

10. iron (III) dicitrate transport via ABC system
   H2O [cytosol] + ATP [cytosol] + 2 Citrate [extracellular space] + fe3 [extracellular space] => ADP [cytosol] + Phosphate [cytosol] + H+ [cytosol] + 2 Citrate [cytosol] + fe3 [cytosol]
   Genes: bin49.fa_assembly.RAST.CDS.458 and bin49.fa_assembly.RAST.CDS.458_mRNA and bin49.fa_assembly.RAST.CDS.2609_mRNA and bin49.fa_assembly.RAST.CDS.2609

11. Fe(III)dicitrate-ABC transport, EC 3.6.3.34
   H2O [cytosol] + ATP [cytosol] + Fe(III)dicitrate [extracellular space] => ADP [cytosol] + Phosphate [cytosol] + H+ [cytosol] + Fe(III)dicitrate [cytosol]
   Genes: bin49.fa_assembly.RAST.CDS.458 and bin49.fa_assembly.RAST.CDS.458_mRNA and bin49.fa_assembly.RAST.CDS.2609_mRNA and bin49.fa_assembly.RAST.CDS.2609

12. nitrate transport in via proton symport
   H+ [extracellular space] + Nitrate [extracellular space] => H+ [cytosol] + Nitrate [cytosol]
   Genes: bin49.fa_assembly.RAST.CDS.1248

13. Vitamin ABC transport
   H2O [cytosol] + ATP [cytosol] + Vitamin B12 [extracellular space] => ADP [cytosol] + Phosphate [cytosol] + H+ [cytosol] + Vitamin B12 [cytosol]
   Genes: bin49.fa_assembly.RAST.CDS.2849 and bin49.fa_assembly.RAST.CDS.2610 and bin49.fa_assembly.RAST.CDS.999 and bin49.fa_assembly.RAST.CDS.459

14. L-valine transport in via proton symport
   H+ [extracellular space] + L-Valine [extracellular space] <=> H+ [cytosol] + L-Valine [cytosol]
   Genes: bin49.fa_assembly.RAST.CDS.1580_mRNA and bin49.fa_assembly.RAST.CDS.1580

15. Nitrogen:(NAD) oxidoreductase (N2O-forming), EC 1.7.99.6
   NADH [cytosol] + H+ [cytosol] + Nitrous oxide [extracellular space] => H2O [cytosol] + NAD [cytosol] + N2 [extracellular space]
   Genes: bin49.fa_assembly.RAST.CDS.2369 and bin49.fa_assembly.RAST.CDS.2369_mRNA

16. sul00010_c
   Formate [cytosol] + 3 H+ [cytosol] + 2 Cytochrome c3+ [cytosol] => CO2 [cytosol] + H+ [extracellular space] + 2 Cytochrome c2+ [cytosol]
   Genes: bin49.fa_assembly.RAST.CDS.2539_mRNA and bin49.fa_assembly.RAST.CDS.878 and bin49.fa_assembly.RAST.CDS.2539 and bin49.fa_assembly.RAST.CDS.900 and bin49.fa_assembly.RAST.CDS.900_mRNA and bin49.fa_assembly.RAST.CDS.878_mRNA

17. Zn2+:proton symport
   Zn2+ [extracellular space] + H+ [extracellular space] <=> Zn2+ [cytosol] + H+ [cytosol]
   Genes: bin49.fa_assembly.RAST.CDS.2782_mRNA and bin49.fa_assembly.RAST.CDS.2782

18. Tetrathionate transport in via proton symport
   H+ [extracellular space] + Tetrathionate [extracellular space] <=> H+ [cytosol] + Tetrathionate [cytosol]

19. ATP phosphohydrolase (ferric-ion-transporting), EC 3.6.3.30
   H2O [cytosol] + ATP [cytosol] + fe3 [extracellular space] => ADP [cytosol] + Phosphate [cytosol] + H+ [cytosol] + fe3 [cytosol]

20. D-lactate transport via proton symport (periplasm)
   H+ [extracellular space] + D-Lactate [extracellular space] <=> H+ [cytosol] + D-Lactate [cytosol]

21. h2s transport (periplasm)
   H2S [cytosol] <=> H2S [extracellular space]

22. Monomethylamine symport
   H+ [extracellular space] + Methanamine [extracellular space] => Methanamine [cytosol] + H+ [cytosol]

23. AMP transport in/out via proton symport
   AMP [extracellular space] + H+ [extracellular space] => AMP [cytosol] + H+ [cytosol]

24. SERt2, EC 2.A.42.-.-
   L-Serine [extracellular space] + H+ [extracellular space] => L-Serine [cytosol] + H+ [cytosol]

25. folate transport via proton simport
   H+ [extracellular space] + Folate [extracellular space] => H+ [cytosol] + Folate [cytosol]

26. Copper transport via ABC system
   H2O [cytosol] + ATP [cytosol] + Cu2+ [extracellular space] => ADP [cytosol] + Phosphate [cytosol] + Cu2+ [cytosol] + H+ [cytosol]
   Genes: bin49.fa_assembly.RAST.CDS.2372 and bin49.fa_assembly.RAST.CDS.576

27. Copper-transporting ATPase, EC 3.6.3.-, 3.6.3.4
   H2O [cytosol] + ATP [cytosol] + Cu2+ [cytosol] => ADP [cytosol] + Phosphate [cytosol] + Cu2+ [extracellular space] + H+ [cytosol]
   Genes: bin49.fa_assembly.RAST.CDS.2372 and bin49.fa_assembly.RAST.CDS.576

28. cytochrome oxidase cbb3 (Ubiquinol-8: 2 protons)
   cytochrome-cbb-red [cytosol] + 0.5 O2 [cytosol] + 4 H+ [cytosol] => cytochrome-cbb-ox [cytosol] + H2O [cytosol] + 2 H+ [extracellular space]

29. cytochrome oxidase cbb3 (Ubiquinol-8: 2 protons)
   Ubiquinol-8 [cytosol] + cytochrome-cbb-ox [cytosol] => 2 H+ [extracellular space] + Ubiquinone-8 [cytosol] + cytochrome-cbb-red [cytosol]

Genes: bin49.fa_assembly.RAST.CDS.1248, bin49.fa_assembly.RAST.CDS.1532, bin49.fa_assembly.RAST.CDS.1532_mRNA, bin49.fa_assembly.RAST.CDS.1533, bin49.fa_assembly.RAST.CDS.1533_mRNA, bin49.fa_assembly.RAST.CDS.2372, bin49.fa_assembly.RAST.CDS.576, bin49.fa_assembly.RAST.CDS.2900_mRNA, bin49.fa_assembly.RAST.CDS.2901, bin49.fa_assembly.RAST.CDS.2901_mRNA, bin49.fa_assembly.RAST.CDS.2900, bin49.fa_assembly.RAST.CDS.2134_mRNA, bin49.fa_assembly.RAST.CDS.2134, bin49.fa_assembly.RAST.CDS.2133, bin49.fa_assembly.RAST.CDS.2132, bin49.fa_assembly.RAST.CDS.2132_mRNA, bin49.fa_assembly.RAST.CDS.2133_mRNA, bin49.fa_assembly.RAST.CDS.1580_mRNA, bin49.fa_assembly.RAST.CDS.1580, bin49.fa_assembly.RAST.CDS.255, bin49.fa_assembly.RAST.CDS.1943, bin49.fa_assembly.RAST.CDS.1944, bin49.fa_assembly.RAST.CDS.1946, bin49.fa_assembly.RAST.CDS.1946_mRNA, bin49.fa_assembly.RAST.CDS.1945, bin49.fa_assembly.RAST.CDS.1943_mRNA, bin49.fa_assembly.RAST.CDS.1944_mRNA, bin49.fa_assembly.RAST.CDS.1945_mRNA, bin49.fa_assembly.RAST.CDS.1582, bin49.fa_assembly.RAST.CDS.1581, bin49.fa_assembly.RAST.CDS.816, bin49.fa_assembly.RAST.CDS.458, bin49.fa_assembly.RAST.CDS.458_mRNA, bin49.fa_assembly.RAST.CDS.2609_mRNA, bin49.fa_assembly.RAST.CDS.2609, bin49.fa_assembly.RAST.CDS.2849, bin49.fa_assembly.RAST.CDS.2610, bin49.fa_assembly.RAST.CDS.999, bin49.fa_assembly.RAST.CDS.459, bin49.fa_assembly.RAST.CDS.2369, bin49.fa_assembly.RAST.CDS.2369_mRNA, bin49.fa_assembly.RAST.CDS.2539_mRNA, bin49.fa_assembly.RAST.CDS.878, bin49.fa_assembly.RAST.CDS.2539, bin49.fa_assembly.RAST.CDS.900, bin49.fa_assembly.RAST.CDS.900_mRNA, bin49.fa_assembly.RAST.CDS.878_mRNA, bin49.fa_assembly.RAST.CDS.2782_mRNA, bin49.fa_assembly.RAST.CDS.2782

Subsystem: Transport